Ascorbate and aldarate metabolism in Enterococcus faecalis M7
Subsystem of AGORA2 Enterococcus faecalis M7, a genome-scale metabolic model of Enterococcus faecalis M7, version 2.01. It holds 4 reactions and 4 genes.

reaction | equation | compartment | EC | gene rule | PMID
ASCBPL: L-ascorbate 6-phosphate lactonase | L-ascorbate-6-phosphate + H2O -> 3-keto-L-gulonate-6-phosphate + H+ | cytosol | 3.1.1.- | EFM7_RS11060 | -
GALCTD: galactarate dehydratase | D-Galactarate -> 5-Dehydro-4-deoxy-D-glucarate + H2O | cytosol | 4.2.1.42 | EFM7_RS09580 or WP_002356894.1 | -
GLCRD: glucarate dehydratase | D-glucarate(2-) -> 5-Dehydro-4-deoxy-D-glucarate + H2O | cytosol | 4.2.1.40 | WP_002366982.1 | -
GLCRHL: D-glucarate hydro-lyase | D-glucarate(2-) -> 2-Dehydro-3-deoxy-D-glucarate + H2O | cytosol | 4.2.1.40 | WP_002366982.1 | -